One subsystem of Sinorhizobium_meliloti_1021_SEED_model (yw595/SEED), a genome-scale metabolic model of Sinorhizobium meliloti 1021: 11 reactions and 13 genes.

1. ATP:D-ribose-5-phosphate pyrophosphotransferase, EC 2.7.6.1
   ATP + ribose-5-phosphate <-> AMP + PRPP  (cytosol)
   Genes: peg.3642

2. 5-Phosphoribosylamine:pyrophosphate phosphoribosyltransferase, EC 2.4.2.14
   H2O + L-Glutamine + PRPP -> PPi + L-Glutamate + 5-Phosphoribosylamine  (cytosol)
   Genes: peg.2418

3. 5-Phospho-D-ribosylamine:glycine ligase (ADP-forming), EC 6.3.4.13
   ATP + Glycine + 5-Phosphoribosylamine -> ADP + Phosphate + H+ + GAR  (cytosol)
   Genes: peg.2152

4. 10-Formyltetrahydrofolate:5'-phosphoribosylglycinamide, EC 2.1.2.2
   10-Formyltetrahydrofolate + GAR <-> H+ + Tetrahydrofolate + N-Formyl-GAR  (cytosol)
   Genes: peg.2477

5. 10-Formyltetrahydrofolate:5'-phosphoribosyl-5-amino-4-, EC 2.1.2.3
   10-Formyltetrahydrofolate + AICAR <-> Tetrahydrofolate + FAICAR  (cytosol)
   Genes: peg.4616

6. IMP 1,2-hydrolase (decyclizing), EC 2.1.2.3, 3.5.4.10
   H2O + IMP <-> FAICAR  (cytosol)
   Genes: peg.4616

7. 5'-Phosphoribosylformylglycinamide:L-glutamine amido-ligase, EC 6.3.5.3
   H2O + ATP + L-Glutamine + N-Formyl-GAR -> ADP + Phosphate + L-Glutamate + H+ + 5'-Phosphoribosylformylglycinamidine  (cytosol)
   Genes: peg.3067 and peg.3068 and peg.3073

8. 2-(Formamido)-N1-(5-phosphoribosyl)acetamidine cyclo-ligase, EC 6.3.3.1
   ATP + 5'-Phosphoribosylformylglycinamidine <-> ADP + Phosphate + H+ + AIR  (cytosol)
   Genes: peg.2478

9. 1-(5-Phospho-D-ribosyl)-5-amino-4-imidazolecarboxylate carboxy-lyase, EC 4.1.1.21
   H+ + 5'-Phosphoribosyl-4-carboxy-5-aminoimidazole -> CO2 + AIR  (cytosol)
   Genes: peg.4079 and peg.4080

10. 1-(5-Phosphoribosyl)-5-amino-4-carboxyimidazole:L-aspartate ligase, EC 6.3.2.6
   ATP + L-Aspartate + 5'-Phosphoribosyl-4-carboxy-5-aminoimidazole -> ADP + Phosphate + 2 H+ + SAICAR  (cytosol)
   Genes: peg.3066

11. 1-(5'-Phosphoribosyl)-5-amino-4-(N-succinocarboxamide)-imidazole, EC 4.3.2.2
   SAICAR <-> Fumarate + AICAR  (cytosol)
   Genes: peg.3053

Genes: peg.3067, peg.3068, peg.3073, peg.2478, peg.2418, peg.3642, peg.4616, peg.4079, peg.4080, peg.2477, peg.2152, peg.3053, peg.3066

Subsystem: De Novo Purine Biosynthesis